Fatty acid oxidation in Yersinia rohdei ATCC 43380
Subsystem of AGORA 1.03 Yersinia rohdei ATCC 43380, a genome-scale metabolic model of Yersinia rohdei ATCC 43380. It holds 10 reactions and 8 genes.

reaction | equation | compartment | EC | gene rule | PMID
acetyl-CoA C-acyltransferase (butanoyl-CoA) (r) | Acetyl-CoA + Butanoyl-CoA ⇌ 3-Oxohexanoyl-CoA + CoA | cytosol | 2.3.1.16, 2.3.1.9 | (g.2092.peg.1647 or g.2092.peg.533) or g.2092.peg.533 | -
acetyl-CoA C-acyltransferase (hexanoyl-CoA) (r) | Acetyl-CoA + Hexanoyl-CoA (n-C6:0CoA) ⇌ 3-Oxooctanoyl-CoA + CoA | cytosol | 2.3.1.9 | g.2092.peg.1647 or g.2092.peg.533 | -
acetyl-CoA C-acyltransferase (octanoyl-CoA) (r) | Acetyl-CoA + Octanoyl-CoA (n-C8:0CoA) ⇌ 3-Oxodecanoyl-CoA + CoA | cytosol | 2.3.1.16, 2.3.1.9 | g.2092.peg.533 or g.2092.peg.1647 | -
acetyl-CoA C-acyltransferase (decanoyl-CoA) (r) | Acetyl-CoA + Decanoyl-CoA (n-C10:0CoA) ⇌ 3-Oxododecanoyl-CoA + CoA | cytosol | 2.3.1.9 | g.2092.peg.1647 or g.2092.peg.533 | -
acetyl-CoA C-acyltransferase (dodecanoyl-CoA) (r) | Acetyl-CoA + Dodecanoyl-CoA (n-C12:0CoA) ⇌ 3-Oxotetradecanoyl-CoA + CoA | cytosol | 2.3.1.16, 2.3.1.9 | g.2092.peg.533 or g.2092.peg.1647 | -
acetyl-CoA C-acyltransferase (tetradecanoyl-CoA) (r) | Acetyl-CoA + Tetradecanoyl-CoA (n-C14:0CoA) ⇌ 3-oxopalmitoyl-CoA(4-) + CoA | cytosol | 2.3.1.155, 2.3.1.16, 2.3.1.9 | g.2092.peg.1647 or g.2092.peg.533 | -
Acetyl Coenzyme A Carboxylase | Acetyl-CoA + ATP + Bicarbonate → ADP + H+ + Malonyl-CoA + phosphate | cytosol | 6.4.1.2 | 527004.3.peg.541 | -
Malonyl Coenzyme A-Acp Transacylase | acyl carrier protein + Malonyl-CoA ⇌ CoA + Malonyl-[acyl-carrier protein] | cytosol | 2.3.1.-, 2.3.1.0, 2.3.1.39 | 527004.3.peg.541 | -
fatty-acyl-ACP hydrolase | H2O + Octanoyl-ACP (n-C8:0ACP) → acyl carrier protein + H+ + octanoate (n-C8:0) | cytosol | 3.1.2.21 | g.2092.peg.3044 | -
Acetyl Coenzyme A Acp Transacylase | acyl carrier protein + Acetyl-CoA ⇌ Acetyl-ACP + CoA | cytosol | 2.3.1.-, 2.3.1.179, 2.3.1.180 | (g.2092.peg.3499 or g.2092.peg.2356 or g.2092.peg.715) and g.2092.peg.2121 | -